GCA_000156175.1 (dienerlab/2026_strain_course): GDP-mannose biosynthesis
Organism: an organism or community that the file does not name
7 reactions and 3 genes.

1. D-glucose-6-phosphate aldose-ketose-isomerase, EC 5.3.1.9
   D-glucose-6-phosphate ⇌ D-fructose-6-phosphate  (cytosol)
   Genes: GG692710_1_653
   KEGG R00771; MetaNetX MNXR106678

2. D-mannose-6-phosphate aldose-ketose-isomerase, EC 5.3.1.8
   D-mannose-6-phosphate ⇌ D-fructose-6-phosphate  (cytosol)
   Genes: GG692710_1_1245
   KEGG R00772; MetaNetX MNXR106679

3. beta-D-Glucose 6-phosphate ketol-isomerase, EC 5.3.1.9
   beta-D-Glucose 6-phosphate ⇌ D-fructose-6-phosphate  (cytosol)
   Genes: GG692710_1_653

4. D-Mannose 6-phosphate 1,6-phosphomutase, EC 5.4.2.8
   D-mannose-6-phosphate ⇌ D-Mannose1-phosphate  (cytosol)
   Genes: GG692710_1_1081
   KEGG R01818; MetaNetX MNXR101729

5. alpha-D-Glucose 6-phosphate ketol-isomerase, EC 5.3.1.9
   D-glucose-6-phosphate ⇌ beta-D-Glucose 6-phosphate  (cytosol)
   Genes: GG692710_1_653

6. D-mannose-6-phosphate aldose-ketose-isomerase, EC 5.3.1.8
   D-mannose-6-phosphate ⇌ 6-O-phosphonato-beta-D-fructofuranose  (cytosol)
   Genes: GG692710_1_1245

7. alpha-D-Glucose 6-phosphate ketol-isomerase, EC 5.3.1.9
   6-O-phosphonato-alpha-D-glucopyranose ⇌ 6-O-phosphonato-beta-D-fructofuranose  (cytosol)
   Genes: GG692710_1_653